AGORA2 Fusobacterium necrophorum subsp funduliforme ATCC 51357: Glycerophospholipid metabolism
Organism: Fusobacterium necrophorum subsp funduliforme ATCC 51357
135 reactions and 16 genes.

- 14-methyl-hexa-decanoyl-ACP + CoA ⇌ acyl carrier protein + fa12coa,Anteiso-C17:0 CoA Anteisoheptadecanoyl-CoA in the cytosol. 14-methyl-hexa-decanoyl-ACP[acyl-carrier-protein] transferase (EC 2.3.1.180), encoded by HMPREF1049_RS05890.
- 2-methylbutanoyl-CoA(4-) + acyl carrier protein ⇌ 2-methylbutanoyl-ACP,2-methylbutyryl-ACP + CoA in the cytosol. 2-methylbutanoyl-CoA[acyl-carrier-protein] transferase (EC 2.3.1.180), encoded by HMPREF1049_RS05890.
- 12-methyl-tetra-decanoyl-ACP + CoA ⇌ acyl carrier protein + fa4coa,Anteiso-C15:0 CoA Anteisopentadecanoyl-CoA in the cytosol. 12-methyl-tetra-decanoyl-ACP[acyl-carrier-protein] transferase (EC 2.3.1.180), encoded by HMPREF1049_RS05890.
- acyl carrier protein + isobutyryl-CoA(4-) ⇌ 2-methylpropionyl-ACP,isobutyryl-ACP + CoA in the cytosol. 2-methylpropionyl-CoA[acyl-carrier-protein] transferase (EC 2.3.1.180), encoded by HMPREF1049_RS05890.
- 14-methyl-pentadecanoyl-ACP + CoA ⇌ acyl carrier protein + fa6coa,Iso-C16:0 CoA Isohexadecanoyl-CoA in the cytosol. 14-methyl-pentadecanoyl-ACP[acyl-carrier-protein] transferase (EC 2.3.1.180), encoded by HMPREF1049_RS05890.
- 15-methyl-hexa-decanoyl-ACP + CoA ⇌ acyl carrier protein + fa11coa, Iso-C17:0 CoA Isoheptadecanoyl-CoA in the cytosol. 15-methyl-hexa-decanoyl-ACP[acyl-carrier-protein] transferase (EC 2.3.1.180), encoded by HMPREF1049_RS05890.
- 13-methyl-tetra-decanoyl-ACP + CoA ⇌ acyl carrier protein + fa3coa,Iso-C15:0 CoA Isopentadecanoyl-CoA in the cytosol. 13-methyl-tetra-decanoyl-ACP[acyl-carrier-protein] transferase (EC 2.3.1.180), encoded by HMPREF1049_RS05890.
- 12-methyl-tridecanoyl-ACP + CoA ⇌ acyl carrier protein + fa1coa,Iso-C14:0 CoA Isotetradecanoyl-CoA in the cytosol. 12-methyl-tridecanoyl-ACP[acyl-carrier-protein] transferase (EC 2.3.1.180), encoded by HMPREF1049_RS05890.
- acyl carrier protein + Isovaleryl-CoA ⇌ 3-methylbutanoyl-ACP,isovaleryl-ACP + CoA in the cytosol. 3-methylbutanoyl-CoA[acyl-carrier-protein] transferase (EC 2.3.1.180), encoded by HMPREF1049_RS05890.
- CoA + Palmitoyl-ACP (n-C16:0ACP) ⇌ acyl carrier protein + Palmitoyl-CoA (n-C16:0CoA) in the cytosol. hexadecanoyl-ACP[acyl-carrier-protein] transferase (EC 2.3.1.180), encoded by HMPREF1049_RS05890.
- CoA + Octadecanoyl-ACP (n-C18:0ACP) ⇌ acyl carrier protein + Stearoyl-CoA (n-C18:0CoA) in the cytosol. stearyl-ACP[acyl-carrier-protein] transferase (EC 2.3.1.180), encoded by HMPREF1049_RS05890.
- CoA + Myristoyl-ACP (n-C14:0ACP) ⇌ acyl carrier protein + Tetradecanoyl-CoA (n-C14:0CoA) in the cytosol. tetradecanoyl-ACP[acyl-carrier-protein] transferase (EC 2.3.1.180), encoded by HMPREF1049_RS05890.
- 1-tetradecanoyl-sn-glycerol 3-phosphate + Tetradecanoyl-CoA (n-C14:0CoA) → CoA + 1,2-ditetradecanoyl-sn-glycerol 3-phosphate in the cytosol. myristoyl-1-acylglycerol-3-phosphate O-acyltransferase (EC 2.3.1.51), encoded by HMPREF1049_RS00540.
- CTP + H+ + 1,2-ditetradecanoyl-sn-glycerol 3-phosphate → CDP-1,2-ditetradecanoylglycerol + Diphosphate in the cytosol. CDP-diacylglycerol synthetase (n-C14:0) (EC 2.7.7.41), encoded by HMPREF1049_RS00535 or HMPREF1049_RS03095.
- CDP-1,2-ditetradecanoylglycerol + Glycerol 3-phosphate → CMP + H+ + Phosphatidylglycerophosphate (ditetradecanoyl, n-C14:0) in the cytosol. Phosphatidylglycerol synthase (n-C14:0) (EC 2.7.8.5), encoded by HMPREF1049_RS07140 or HMPREF1049_RS00530.
- H2O + Phosphatidylglycerophosphate (ditetradecanoyl, n-C14:0) → Phosphatidylglycerol (ditetradecanoyl, n-C14:0) + phosphate in the cytosol. phosphatidylglycerol phosphate phosphatase (n-C14:0) (EC 3.1.3.27), encoded by HMPREF1049_RS08740.
- 2 Phosphatidylglycerol (ditetradecanoyl, n-C14:0) ⇌ cardiolipin (tetratetradecanoyl, n-C14:0) + Glycerol in the cytosol. myristoyl-cardiolipin synthase (EC 2.7.8.-), encoded by HMPREF1049_RS06875.
- 2 Phosphatidylglycerol (dihexadecanoyl, n-C16:0) ⇌ cardiolipin (tetrahexadecanoyl, n-C16:0) + Glycerol in the cytosol. palmitoyl-cardiolipin synthase (EC 2.7.8.-), encoded by HMPREF1049_RS06875.
- 2 Phosphatidylglycerol (dioctadecanoyl, n-C18:0) ⇌ cardiolipin (tetraoctadecanoyl, n-C18:0) + Glycerol in the cytosol. stearoyl-cardiolipin synthase (EC 2.7.8.-), encoded by HMPREF1049_RS06875.
- 2 Phosphatidylglycerol (12-methyl-tetradecanoyl, anteiso-C15) ⇌ cardiolipin (12-methyl-tetradecanoyl, anteiso-C15) + Glycerol in the cytosol. anteisopentadecanoyl-cardiolipin synthase (EC 2.7.8.-), encoded by HMPREF1049_RS06875.
- 2 Phosphatidylglycerol (14-methyl-hexadecanoyl, anteiso-C17) ⇌ cardiolipin (14-methyl-hexadecanoyl, anteiso-C17) + Glycerol in the cytosol. anteisoheptadecanoyl-cardiolipin synthase (EC 2.7.8.-), encoded by HMPREF1049_RS06875.
- 2 Phosphatidylglycerol (12-methyltridecanoyl, iso-C14) ⇌ cardiolipin (12-methyl-tridecanoyl, iso-C14) + Glycerol in the cytosol. isotetradecanoyl-cardiolipin synthase (EC 2.7.8.-), encoded by HMPREF1049_RS06875.
- 2 Phosphatidylglycerol (13-methyltetradecanoyl, iso-C15) ⇌ cardiolipin (13-methyl-tetradecanoyl, iso-C15) + Glycerol in the cytosol. isopentadecanoyl-cardiolipin synthase (EC 2.7.8.-), encoded by HMPREF1049_RS06875.
- 2 Phosphatidylglycerol (14-methylpentadecanoyl, iso-C16) ⇌ cardiolipin (14-methyl-pentadecanoyl, iso-C16) + Glycerol in the cytosol. isohexadecanoyl-cardiolipin synthase (EC 2.7.8.-), encoded by HMPREF1049_RS06875.
- 2 Phosphatidylglycerol (15-methyl-hexadecanoyl, iso-C17) ⇌ cardiolipin (15-methyl-hexadecanoyl, iso-C17) + Glycerol in the cytosol. isoheptadecanoyl-cardiolipin synthase (EC 2.7.8.-), encoded by HMPREF1049_RS06875.
- ATP + Glycerol → ADP + Glycerol 3-phosphate + H+ in the cytosol. Glycerol Kinase (EC 2.7.1.30), encoded by HMPREF1049_RS00395.
- Dodecanoyl-ACP (n-C12:0ACP) + Glycerol 3-phosphate → 1-acyl-sn-glycerol 3-phosphate(2-) + acyl carrier protein in the cytosol. glycerol-3-phosphate acyltransferase (C12:0) (EC 2.3.1.15), encoded by HMPREF1049_RS05360 and HMPREF1049_RS05900.
- 1-acyl-sn-glycerol 3-phosphate(2-) + Dodecanoyl-ACP (n-C12:0ACP) → acyl carrier protein + 1,2-didodecanoyl-sn-glycerol 3-phosphate in the cytosol. 1-tetradecanoyl-sn-glycerol 3-phosphate O-acyltransferase (n-C12:0) (EC 2.3.1.51), encoded by HMPREF1049_RS00540.
- CTP + H+ + 1,2-didodecanoyl-sn-glycerol 3-phosphate → CDP-1,2-didodecanoylglycerol + Diphosphate in the cytosol. CDP-diacylglycerol synthetase (n-C12:0) (EC 2.7.7.41), encoded by HMPREF1049_RS00535 or HMPREF1049_RS03095.
- CDP-1,2-didodecanoylglycerol + Glycerol 3-phosphate → CMP + H+ + Phosphatidylglycerophosphate (didodecanoyl, n-C12:0) in the cytosol. Phosphatidylglycerol synthase (n-C12:0) (EC 2.7.8.5), encoded by HMPREF1049_RS07140 or HMPREF1049_RS00530.
- H2O + Phosphatidylglycerophosphate (didodecanoyl, n-C12:0) → Phosphatidylglycerol (didodecanoyl, n-C12:0) + phosphate in the cytosol. phosphatidylglycerol phosphate phosphatase (n-C14:0) (EC 3.1.3.27), encoded by HMPREF1049_RS08740.
- CDP-1,2-didodecanoylglycerol + L-serine → CMP + H+ + phosphatidylserine (didodecanoyl, n-C12:0) in the cytosol. Phosphatidylserine syntase (n-C12:0) (EC 2.7.8.8), encoded by HMPREF1049_RS05300.
- H+ + phosphatidylserine (didodecanoyl, n-C12:0) → CO2 + phosphatidylethanolamine (didodecanoyl, n-C12:0) in the cytosol. Phosphatidylserine decarboxylase (n-C12:0) (EC 4.1.1.65), encoded by HMPREF1049_RS06450.
- Glycerol 3-phosphate + Myristoyl-ACP (n-C14:0ACP) → 1-tetradecanoyl-sn-glycerol 3-phosphate + acyl carrier protein in the cytosol. glycerol-3-phosphate acyltransferase (C14:0) (EC 2.3.1.15), encoded by HMPREF1049_RS05360 and HMPREF1049_RS05900.
- 1-tetradecanoyl-sn-glycerol 3-phosphate + Myristoyl-ACP (n-C14:0ACP) → acyl carrier protein + 1,2-ditetradecanoyl-sn-glycerol 3-phosphate in the cytosol. 1-tetradecanoyl-sn-glycerol 3-phosphate O-acyltransferase (n-C14:0) (EC 2.3.1.51), encoded by HMPREF1049_RS00540.
- Glycerol 3-phosphate + cis-tetradec-7-enoyl-[acyl-carrier protein] (n-C14:1) → 1-tetradec-7-enoyl-sn-glycerol 3-phosphate + acyl carrier protein in the cytosol. glycerol-3-phosphate acyltransferase (C14:1) (EC 2.3.1.15), encoded by HMPREF1049_RS05900 and HMPREF1049_RS05360.
- 1-tetradec-7-enoyl-sn-glycerol 3-phosphate + cis-tetradec-7-enoyl-[acyl-carrier protein] (n-C14:1) → acyl carrier protein + 1,2-ditetradec-7-enoyl-sn-glycerol 3-phosphate in the cytosol. 1-tetradec-7-enoyl-sn-glycerol 3-phosphate O-acyltransferase (n-C14:1) (EC 2.3.1.51), encoded by HMPREF1049_RS00540.
- CTP + H+ + 1,2-ditetradec-7-enoyl-sn-glycerol 3-phosphate → CDP-1,2-ditetradec-7-enoylglycerol + Diphosphate in the cytosol. CDP-diacylglycerol synthetase (n-C14:1) (EC 2.7.7.41), encoded by HMPREF1049_RS00535 or HMPREF1049_RS03095.
- CDP-1,2-ditetradec-7-enoylglycerol + Glycerol 3-phosphate → CMP + H+ + Phosphatidylglycerophosphate (ditetradec-7-enoyl, n-C14:1) in the cytosol. Phosphatidylglycerol synthase (n-C14:1) (EC 2.7.8.5), encoded by HMPREF1049_RS07140 or HMPREF1049_RS00530.
- H2O + Phosphatidylglycerophosphate (ditetradec-7-enoyl, n-C14:1) → Phosphatidylglycerol (ditetradec-7-enoyl, n-C14:1) + phosphate in the cytosol. phosphatidylglycerol phosphate phosphatase (n-C14:1) (EC 3.1.3.27), encoded by HMPREF1049_RS08740.
- CDP-1,2-ditetradec-7-enoylglycerol + L-serine → CMP + H+ + phosphatidylserine (ditetradec-7-enoyl, n-C14:1) in the cytosol. Phosphatidylserine syntase (n-C14:1) (EC 2.7.8.8), encoded by HMPREF1049_RS05300.
- H+ + phosphatidylserine (ditetradec-7-enoyl, n-C14:1) → CO2 + phosphatidylethanolamine (ditetradec-7-enoyl, n-C14:1) in the cytosol. Phosphatidylserine decarboxylase (n-C14:1) (EC 4.1.1.65), encoded by HMPREF1049_RS06450.
- Glycerol 3-phosphate + Palmitoyl-ACP (n-C16:0ACP) → 1-hexadecanoyl-sn-glycerol 3-phosphate + acyl carrier protein in the cytosol. glycerol-3-phosphate acyltransferase (C16:0) (EC 2.3.1.15), encoded by HMPREF1049_RS05360 and HMPREF1049_RS05900.
- 1-hexadecanoyl-sn-glycerol 3-phosphate + Palmitoyl-CoA (n-C16:0CoA) → CoA + 1,2-dihexadecanoyl-sn-glycerol 3-phosphate in the cytosol. palmitoyl-1-acylglycerol-3-phosphate O-acyltransferase (EC 2.3.1.51), encoded by HMPREF1049_RS00540.
- CTP + H+ + 1,2-dihexadecanoyl-sn-glycerol 3-phosphate → CDP-1,2-dihexadecanoylglycerol + Diphosphate in the cytosol. CDP-diacylglycerol synthetase (n-C16:0) (EC 2.7.7.41), encoded by HMPREF1049_RS03095 or HMPREF1049_RS00535.
- CDP-1,2-dihexadecanoylglycerol + Glycerol 3-phosphate → CMP + H+ + Phosphatidylglycerophosphate (dihexadecanoyl, n-C16:0) in the cytosol. Phosphatidylglycerol synthase (n-C16:0) (EC 2.7.8.5), encoded by HMPREF1049_RS00530 or HMPREF1049_RS07140.
- H2O + Phosphatidylglycerophosphate (dihexadecanoyl, n-C16:0) → Phosphatidylglycerol (dihexadecanoyl, n-C16:0) + phosphate in the cytosol. phosphatidylglycerol phosphate phosphatase (n-C16:0) (EC 3.1.3.27), encoded by HMPREF1049_RS08740.
- CDP-1,2-dihexadecanoylglycerol + L-serine → CMP + H+ + phosphatidylserine (dihexadecanoyl, n-C16:0) in the cytosol. Phosphatidylserine syntase (n-C16:0) (EC 2.7.8.8), encoded by HMPREF1049_RS05300.
- H+ + phosphatidylserine (dihexadecanoyl, n-C16:0) → CO2 + phosphatidylethanolamine (dihexadecanoyl, n-C16:0) in the cytosol. Phosphatidylserine decarboxylase (n-C16:0) (EC 4.1.1.65), encoded by HMPREF1049_RS06450.
- 1-hexadecanoyl-sn-glycerol 3-phosphate + Palmitoyl-ACP (n-C16:0ACP) → acyl carrier protein + 1,2-dihexadecanoyl-sn-glycerol 3-phosphate in the cytosol. 1-hexadecanoyl-sn-glycerol 3-phosphate O-acyltransferase (n-C16:0) (EC 2.3.1.51), encoded by HMPREF1049_RS00540.
- Glycerol 3-phosphate + cis-hexadec-9-enoyl-[acyl-carrier protein] (n-C16:1) → 1-hexadec-9-enoyl-sn-glycerol 3-phosphate + acyl carrier protein in the cytosol. glycerol-3-phosphate acyltransferase (C16:1) (EC 2.3.1.15), encoded by HMPREF1049_RS05900 and HMPREF1049_RS05360.
- 1-hexadec-9-enoyl-sn-glycerol 3-phosphate + cis-hexadec-9-enoyl-[acyl-carrier protein] (n-C16:1) → acyl carrier protein + 1,2-dihexadec-9-enoyl-sn-glycerol 3-phosphate in the cytosol. 1-hexadec-7-enoyl-sn-glycerol 3-phosphate O-acyltransferase (n-C16:1) (EC 2.3.1.51), encoded by HMPREF1049_RS00540.
- CTP + H+ + 1,2-dihexadec-9-enoyl-sn-glycerol 3-phosphate → CDP-1,2-dihexadec-9-enoylglycerol + Diphosphate in the cytosol. CDP-diacylglycerol synthetase (n-C16:1) (EC 2.7.7.41), encoded by HMPREF1049_RS03095 or HMPREF1049_RS00535.
- CDP-1,2-dihexadec-9-enoylglycerol + Glycerol 3-phosphate → CMP + H+ + Phosphatidylglycerophosphate (dihexadec-9-enoyl, n-C16:1) in the cytosol. Phosphatidylglycerol synthase (n-C16:1) (EC 2.7.8.5), encoded by HMPREF1049_RS00530 or HMPREF1049_RS07140.
- H2O + Phosphatidylglycerophosphate (dihexadec-9-enoyl, n-C16:1) → Phosphatidylglycerol (dihexadec-9-enoyl, n-C16:1) + phosphate in the cytosol. phosphatidylglycerol phosphate phosphatase (n-C16:1) (EC 3.1.3.27), encoded by HMPREF1049_RS08740.
- CDP-1,2-dihexadec-9-enoylglycerol + L-serine → CMP + H+ + phosphatidylserine (dihexadec-9-enoyl, n-C16:1) in the cytosol. Phosphatidylserine syntase (n-C16:1) (EC 2.7.8.8), encoded by HMPREF1049_RS05300.
- H+ + phosphatidylserine (dihexadec-9-enoyl, n-C16:1) → CO2 + phosphatidylethanolamine (dihexadec-9enoyl, n-C16:1) in the cytosol. Phosphatidylserine decarboxylase (n-C16:1) (EC 4.1.1.65), encoded by HMPREF1049_RS06450.
- Glycerol 3-phosphate + Octadecanoyl-ACP (n-C18:0ACP) → 1-octadecanoyl-sn-glycerol 3-phosphate + acyl carrier protein in the cytosol. glycerol-3-phosphate acyltransferase (C18:0) (EC 2.3.1.15), encoded by HMPREF1049_RS05900 and HMPREF1049_RS05360.
- 1-octadecanoyl-sn-glycerol 3-phosphate + Stearoyl-CoA (n-C18:0CoA) → CoA + 1,2-dioctadecanoyl-sn-glycerol 3-phosphate in the cytosol. stearoyl-1-acylglycerol-3-phosphate O-acyltransferase (EC 2.3.1.51), encoded by HMPREF1049_RS00540.
- CTP + H+ + 1,2-dioctadecanoyl-sn-glycerol 3-phosphate → CDP-1,2-dioctadecanoylglycerol + Diphosphate in the cytosol. CDP-diacylglycerol synthetase (n-C18:0) (EC 2.7.7.41), encoded by HMPREF1049_RS03095 or HMPREF1049_RS00535.
- CDP-1,2-dioctadecanoylglycerol + Glycerol 3-phosphate → CMP + H+ + Phosphatidylglycerophosphate (dioctadecanoyl, n-C18:0) in the cytosol. Phosphatidylglycerol synthase (n-C18:0) (EC 2.7.8.5), encoded by HMPREF1049_RS00530 or HMPREF1049_RS07140.
- H2O + Phosphatidylglycerophosphate (dioctadecanoyl, n-C18:0) → Phosphatidylglycerol (dioctadecanoyl, n-C18:0) + phosphate in the cytosol. phosphatidylglycerol phosphate phosphatase (n-C18:0) (EC 3.1.3.27), encoded by HMPREF1049_RS08740.
- CDP-1,2-dioctadecanoylglycerol + L-serine → CMP + H+ + phosphatidylserine (dioctadecanoyl, n-C18:0) in the cytosol. Phosphatidylserine syntase (n-C18:0) (EC 2.7.8.8), encoded by HMPREF1049_RS05300.
- H+ + phosphatidylserine (dioctadecanoyl, n-C18:0) → CO2 + phosphatidylethanolamine (dioctadecanoyl, n-C18:0) in the cytosol. Phosphatidylserine decarboxylase (n-C18:0) (EC 4.1.1.65), encoded by HMPREF1049_RS06450.
- 1-octadecanoyl-sn-glycerol 3-phosphate + Octadecanoyl-ACP (n-C18:0ACP) → acyl carrier protein + 1,2-dioctadecanoyl-sn-glycerol 3-phosphate in the cytosol. 1-octadecanoyl-sn-glycerol 3-phosphate O-acyltransferase (n-C18:0) (EC 2.3.1.51), encoded by HMPREF1049_RS00540.
- Glycerol 3-phosphate + cis-octadec-11-enoyl-[acyl-carrier protein] (n-C18:1) → 1-octadec-11-enoyl-sn-glycerol 3-phosphate + acyl carrier protein in the cytosol. glycerol-3-phosphate acyltransferase (C18:1) (EC 2.3.1.15), encoded by HMPREF1049_RS05360 and HMPREF1049_RS05900.
- 1-octadec-11-enoyl-sn-glycerol 3-phosphate + cis-octadec-11-enoyl-[acyl-carrier protein] (n-C18:1) → acyl carrier protein + 1,2-dioctadec-11-enoyl-sn-glycerol 3-phosphate in the cytosol. 1-octadec-7-enoyl-sn-glycerol 3-phosphate O-acyltransferase (n-C18:1) (EC 2.3.1.51), encoded by HMPREF1049_RS00540.
- CTP + H+ + 1,2-dioctadec-11-enoyl-sn-glycerol 3-phosphate → CDP-1,2-dioctadec-11-enoylglycerol + Diphosphate in the cytosol. CDP-diacylglycerol synthetase (n-C18:1) (EC 2.7.7.41), encoded by HMPREF1049_RS00535 or HMPREF1049_RS03095.
- CDP-1,2-dioctadec-11-enoylglycerol + Glycerol 3-phosphate → CMP + H+ + Phosphatidylglycerophosphate (dioctadec-11-enoyl, n-C18:1) in the cytosol. Phosphatidylglycerol synthase (n-C18:1) (EC 2.7.8.5), encoded by HMPREF1049_RS07140 or HMPREF1049_RS00530.
- H2O + Phosphatidylglycerophosphate (dioctadec-11-enoyl, n-C18:1) → Phosphatidylglycerol (dioctadec-11-enoyl, n-C18:1) + phosphate in the cytosol. phosphatidylglycerol phosphate phosphatase (n-C18:1) (EC 3.1.3.27), encoded by HMPREF1049_RS08740.
- CDP-1,2-dioctadec-11-enoylglycerol + L-serine → CMP + H+ + phosphatidylserine (dioctadec-11-enoyl, n-C18:1) in the cytosol. Phosphatidylserine syntase (n-C18:1) (EC 2.7.8.8), encoded by HMPREF1049_RS05300.
- H+ + phosphatidylserine (dioctadec-11-enoyl, n-C18:1) → CO2 + phosphatidylethanolamine (dioctadec-11-enoyl, n-C18:1) in the cytosol. Phosphatidylserine decarboxylase (n-C18:1) (EC 4.1.1.65), encoded by HMPREF1049_RS06450.
- fa4coa,Anteiso-C15:0 CoA Anteisopentadecanoyl-CoA + Glycerol 3-phosphate + H+ → 1-anteisopentadecanoyl-sn-glycerol 3-phosphate (12-methyl-tetradecanoyl, anteiso-C15) + CoA in the cytosol. anteisopentadecanoyl-glycerol-3-phosphate O-acyltransferase (EC 2.3.1.15), encoded by HMPREF1049_RS05360 and HMPREF1049_RS05900.
- 1-anteisopentadecanoyl-sn-glycerol 3-phosphate (12-methyl-tetradecanoyl, anteiso-C15) + fa4coa,Anteiso-C15:0 CoA Anteisopentadecanoyl-CoA → CoA + H+ + 1,2-dianteisopentadecanoyl-sn-glycerol 3-phosphate (12-methyl-tetradecanoyl, anteiso-C15) in the cytosol. anteisopentadecanoyl-1-acylglycerol-3-phosphate O-acyltransferase (EC 2.3.1.51), encoded by HMPREF1049_RS00540.
- CTP + H+ + 1,2-dianteisopentadecanoyl-sn-glycerol 3-phosphate (12-methyl-tetradecanoyl, anteiso-C15) → CDP-1,2-dianteisopentadecanoylglycerol (12-methyl-tetradecanoyl, anteiso-C15) + Diphosphate in the cytosol. anteisopentadecanoyl-phosphatidate cytidylyltransferase (EC 2.7.7.41), encoded by HMPREF1049_RS00535 or HMPREF1049_RS03095.
- CDP-1,2-dianteisopentadecanoylglycerol (12-methyl-tetradecanoyl, anteiso-C15) + Glycerol 3-phosphate → CMP + H+ + Phosphatidylglycerophosphate (12-methyl-tetradecanoyl, anteiso-C15) in the cytosol. anteisopentadecanoyl-CDPdiacylglycerolsn-glycerol-3-phosphate 3-phosphatidyltransferase (EC 2.7.8.5), encoded by HMPREF1049_RS07140 or HMPREF1049_RS00530.
- H2O + Phosphatidylglycerophosphate (12-methyl-tetradecanoyl, anteiso-C15) → Phosphatidylglycerol (12-methyl-tetradecanoyl, anteiso-C15) + phosphate in the cytosol. anteisopentadecanoyl-Phosphatidylglycerophosphate phosphohydrolase (EC 3.1.3.27), encoded by HMPREF1049_RS08740.
- CDP-1,2-dianteisopentadecanoylglycerol (12-methyl-tetradecanoyl, anteiso-C15) + L-serine → CMP + H+ + Phosphatidylserine (12-methyl-tetradecanoyl, anteiso-C15) in the cytosol. anteisopentadecanoyl-CDPdiacylglycerol-serine O-phosphatidyltransferase (EC 2.7.8.8), encoded by HMPREF1049_RS05300.
- H+ + Phosphatidylserine (12-methyl-tetradecanoyl, anteiso-C15) → CO2 + Phosphatidylethanolamine (12-methyl-tetradecanoyl, anteiso-C15) in the cytosol. anteisopentadecanoyl-phosphatidylserine decarboxylase (EC 4.1.1.65), encoded by HMPREF1049_RS06450.
- fa12coa,Anteiso-C17:0 CoA Anteisoheptadecanoyl-CoA + Glycerol 3-phosphate → 1-anteisoheptadecanoyl-sn-glycerol 3-phosphate (14-methyl-hexadecanoyl, anteiso-C17) + CoA in the cytosol. anteisoheptadecanoyl-glycerol-3-phosphate O-acyltransferase (EC 2.3.1.15), encoded by HMPREF1049_RS05900 and HMPREF1049_RS05360.
- 1-anteisoheptadecanoyl-sn-glycerol 3-phosphate (14-methyl-hexadecanoyl, anteiso-C17) + fa12coa,Anteiso-C17:0 CoA Anteisoheptadecanoyl-CoA → CoA + 1,2-dianteisoheptadecanoyl-sn-glycerol 3-phosphate (14-methyl-hexadecanoyl, anteiso-C17) in the cytosol. anteisoheptadecanoyl-1-acylglycerol-3-phosphate O-acyltransferase (EC 2.3.1.51), encoded by HMPREF1049_RS00540.
- CTP + H+ + 1,2-dianteisoheptadecanoyl-sn-glycerol 3-phosphate (14-methyl-hexadecanoyl, anteiso-C17) → CDP-1,2-dianteisoheptadecanoylglycerol (14-methyl-hexadecanoyl, anteiso-C17) + Diphosphate in the cytosol. anteisoheptadecanoyl-phosphatidate cytidylyltransferase (EC 2.7.7.41), encoded by HMPREF1049_RS00535 or HMPREF1049_RS03095.
- CDP-1,2-dianteisoheptadecanoylglycerol (14-methyl-hexadecanoyl, anteiso-C17) + Glycerol 3-phosphate → CMP + H+ + Phosphatidylglycerophosphate (14-methyl-hexadecanoyl, anteiso-C17) in the cytosol. anteisoheptadecanoyl-CDPdiacylglycerolsn-glycerol-3-phosphate 3-phosphatidyltransferase (EC 2.7.8.5), encoded by HMPREF1049_RS07140 or HMPREF1049_RS00530.
- H2O + Phosphatidylglycerophosphate (14-methyl-hexadecanoyl, anteiso-C17) → Phosphatidylglycerol (14-methyl-hexadecanoyl, anteiso-C17) + phosphate in the cytosol. anteisoheptadecanoyl-Phosphatidylglycerophosphate phosphohydrolase (EC 3.1.3.27), encoded by HMPREF1049_RS08740.
- CDP-1,2-dianteisoheptadecanoylglycerol (14-methyl-hexadecanoyl, anteiso-C17) + L-serine → CMP + H+ + Phosphatidylserine (14-methyl-hexadecanoyl, anteiso-C17) in the cytosol. anteisoheptadecanoyl-CDPdiacylglycerol-serine O-phosphatidyltransferase (EC 2.7.8.8), encoded by HMPREF1049_RS05300.
- H+ + Phosphatidylserine (14-methyl-hexadecanoyl, anteiso-C17) → CO2 + Phosphatidylethanolamine (14-methyl-hexadecanoyl, anteiso-C17) in the cytosol. anteisoheptadecanoyl-phosphatidylserine decarboxylase (EC 4.1.1.65), encoded by HMPREF1049_RS06450.
- Glycerol 3-phosphate + H+ + fa1coa,Iso-C14:0 CoA Isotetradecanoyl-CoA → 1-isotetradecanoyl-sn-glycerol 3-phosphate (12-methyl-tridecanoyl, iso-C14) + CoA in the cytosol. isotetradecanoyl-glycerol-3-phosphate O-acyltransferase (EC 2.3.1.15), encoded by HMPREF1049_RS05360 and HMPREF1049_RS05900.
- 1-isotetradecanoyl-sn-glycerol 3-phosphate (12-methyl-tridecanoyl, iso-C14) + fa1coa,Iso-C14:0 CoA Isotetradecanoyl-CoA → CoA + H+ + 1,2-diisotetradecanoyl-sn-glycerol 3-phosphate (12-methyl-tridecanoyl, iso-C14) in the cytosol. isotetradecanoyl-1-acylglycerol-3-phosphate O-acyltransferase (EC 2.3.1.51), encoded by HMPREF1049_RS00540.
- CTP + H+ + 1,2-diisotetradecanoyl-sn-glycerol 3-phosphate (12-methyl-tridecanoyl, iso-C14) → CDP-1,2-diisotetradecanoylglycerol (12-methyl-tridecanoyl, iso-C14) + Diphosphate in the cytosol. isotetradecanoyl-phosphatidate cytidylyltransferase (EC 2.7.7.41), encoded by HMPREF1049_RS00535 or HMPREF1049_RS03095.
- CDP-1,2-diisotetradecanoylglycerol (12-methyl-tridecanoyl, iso-C14) + Glycerol 3-phosphate → CMP + H+ + Phosphatidylglycerophosphate (12-methyltridecanoyl, iso-C14) in the cytosol. isotetradecanoyl-CDPdiacylglycerolsn-glycerol-3-phosphate 3-phosphatidyltransferase (EC 2.7.8.5), encoded by HMPREF1049_RS07140 or HMPREF1049_RS00530.
- H2O + Phosphatidylglycerophosphate (12-methyltridecanoyl, iso-C14) → Phosphatidylglycerol (12-methyltridecanoyl, iso-C14) + phosphate in the cytosol. isotetradecanoyl-Phosphatidylglycerophosphate phosphohydrolase (EC 3.1.3.27), encoded by HMPREF1049_RS08740.
- CDP-1,2-diisotetradecanoylglycerol (12-methyl-tridecanoyl, iso-C14) + L-serine → CMP + H+ + Phosphatidylserine (12-methyl-tridecanoyl, iso-C14) in the cytosol. isotetradecanoyl-CDPdiacylglycerol-serine O-phosphatidyltransferase (EC 2.7.8.8), encoded by HMPREF1049_RS05300.
- H+ + Phosphatidylserine (12-methyl-tridecanoyl, iso-C14) → CO2 + Phosphatidylethanolamine (12-methyl-tridecanoyl, iso-C14) in the cytosol. isotetradecanoyl-phosphatidylserine decarboxylase (EC 4.1.1.65), encoded by HMPREF1049_RS06450.
- Glycerol 3-phosphate + H+ + fa3coa,Iso-C15:0 CoA Isopentadecanoyl-CoA → 1-isopentadecanoyl-sn-glycerol 3-phosphate (13-methyl-tetradecanoyl, iso-C15) + CoA in the cytosol. isopentadecanoyl-glycerol-3-phosphate O-acyltransferase (EC 2.3.1.15), encoded by HMPREF1049_RS05900 and HMPREF1049_RS05360.
- 1-isopentadecanoyl-sn-glycerol 3-phosphate (13-methyl-tetradecanoyl, iso-C15) + fa3coa,Iso-C15:0 CoA Isopentadecanoyl-CoA → CoA + H+ + 1,2-diisopentadecanoyl-sn-glycerol 3-phosphate (13-methyl-tetradecanoyl, iso-C15) in the cytosol. isopentadecanoyl-1-acylglycerol-3-phosphate O-acyltransferase (EC 2.3.1.51), encoded by HMPREF1049_RS00540.
- CTP + H+ + 1,2-diisopentadecanoyl-sn-glycerol 3-phosphate (13-methyl-tetradecanoyl, iso-C15) → CDP-1,2-diisopentadecanoylglycerol (13-methyl-tetradecanoyl, iso-C15) + Diphosphate in the cytosol. isopentadecanoyl-phosphatidate cytidylyltransferase (EC 2.7.7.41), encoded by HMPREF1049_RS03095 or HMPREF1049_RS00535.
- CDP-1,2-diisopentadecanoylglycerol (13-methyl-tetradecanoyl, iso-C15) + Glycerol 3-phosphate → CMP + H+ + Phosphatidylglycerophosphate (13-methyltetradecanoyl, iso-C15) in the cytosol. isopentadecanoyl-CDPdiacylglycerolsn-glycerol-3-phosphate 3-phosphatidyltransferase (EC 2.7.8.5), encoded by HMPREF1049_RS07140 or HMPREF1049_RS00530.
- H2O + Phosphatidylglycerophosphate (13-methyltetradecanoyl, iso-C15) → Phosphatidylglycerol (13-methyltetradecanoyl, iso-C15) + phosphate in the cytosol. isopentadecanoyl-Phosphatidylglycerophosphate phosphohydrolase (EC 3.1.3.27), encoded by HMPREF1049_RS08740.
- CDP-1,2-diisopentadecanoylglycerol (13-methyl-tetradecanoyl, iso-C15) + L-serine → CMP + H+ + Phosphatidylserine (13-methyl-tetradecanoyl, iso-C15) in the cytosol. isopentadecanoyl-CDPdiacylglycerol-serine O-phosphatidyltransferase (EC 2.7.8.8), encoded by HMPREF1049_RS05300.
- H+ + Phosphatidylserine (13-methyl-tetradecanoyl, iso-C15) → CO2 + Phosphatidylethanolamine (13-methyl-tetradecanoyl, iso-C15) in the cytosol. isopentadecanoyl-phosphatidylserine decarboxylase (EC 4.1.1.65), encoded by HMPREF1049_RS06450.
- Glycerol 3-phosphate + H+ + fa6coa,Iso-C16:0 CoA Isohexadecanoyl-CoA → 1-isohexadecanoyl-sn-glycerol 3-phosphate (14-methyl-pentadecanoyl, iso-C16) + CoA in the cytosol. isohexadecanoyl-glycerol-3-phosphate O-acyltransferase (EC 2.3.1.15), encoded by HMPREF1049_RS05900 and HMPREF1049_RS05360.
- 1-isohexadecanoyl-sn-glycerol 3-phosphate (14-methyl-pentadecanoyl, iso-C16) + fa6coa,Iso-C16:0 CoA Isohexadecanoyl-CoA → CoA + H+ + 1,2-diisohexadecanoyl-sn-glycerol 3-phosphate (14-methyl-pentadecanoyl, iso-C16) in the cytosol. isohexadecanoyl-1-acylglycerol-3-phosphate O-acyltransferase (EC 2.3.1.51), encoded by HMPREF1049_RS00540.
- CTP + H+ + 1,2-diisohexadecanoyl-sn-glycerol 3-phosphate (14-methyl-pentadecanoyl, iso-C16) → CDP-1,2-diisohexadecanoylglycerol (14-methyl-pentadecanoyl, iso-C16) + Diphosphate in the cytosol. isohexadecanoyl-phosphatidate cytidylyltransferase (EC 2.7.7.41), encoded by HMPREF1049_RS03095 or HMPREF1049_RS00535.
- CDP-1,2-diisohexadecanoylglycerol (14-methyl-pentadecanoyl, iso-C16) + Glycerol 3-phosphate → CMP + H+ + Phosphatidylglycerophosphate (14-methylpentadecanoyl, iso-C16) in the cytosol. isohexadecanoyl-CDPdiacylglycerolsn-glycerol-3-phosphate 3-phosphatidyltransferase (EC 2.7.8.5), encoded by HMPREF1049_RS07140 or HMPREF1049_RS00530.
- H2O + Phosphatidylglycerophosphate (14-methylpentadecanoyl, iso-C16) → Phosphatidylglycerol (14-methylpentadecanoyl, iso-C16) + phosphate in the cytosol. isohexadecanoyl-Phosphatidylglycerophosphate phosphohydrolase (EC 3.1.3.27), encoded by HMPREF1049_RS08740.
- CDP-1,2-diisohexadecanoylglycerol (14-methyl-pentadecanoyl, iso-C16) + L-serine → CMP + H+ + Phosphatidylserine (14-methyl-pentadecanoyl, iso-C16) in the cytosol. isohexadecanoyl-CDPdiacylglycerol-serine O-phosphatidyltransferase (EC 2.7.8.8), encoded by HMPREF1049_RS05300.
- H+ + Phosphatidylserine (14-methyl-pentadecanoyl, iso-C16) → CO2 + Phosphatidylethanolamine (14-methyl-pentadecanoyl, iso-C16) in the cytosol. isohexadecanoyl-phosphatidylserine decarboxylase (EC 4.1.1.65), encoded by HMPREF1049_RS06450.
- Glycerol 3-phosphate + fa11coa, Iso-C17:0 CoA Isoheptadecanoyl-CoA → 1-isoheptadecanoyl-sn-glycerol 3-phosphate (15-methyl-hexadecanoyl, iso-C17) + CoA in the cytosol. isoheptadecanoyl-glycerol-3-phosphate O-acyltransferase (EC 2.3.1.15), encoded by HMPREF1049_RS05900 and HMPREF1049_RS05360.
- 1-isoheptadecanoyl-sn-glycerol 3-phosphate (15-methyl-hexadecanoyl, iso-C17) + fa11coa, Iso-C17:0 CoA Isoheptadecanoyl-CoA → CoA + 1,2-diisoheptadecanoyl-sn-glycerol 3-phosphate (15-methyl-hexadecanoyl, iso-C17) in the cytosol. isoheptadecanoyl-1-acylglycerol-3-phosphate O-acyltransferase (EC 2.3.1.51), encoded by HMPREF1049_RS00540.
- CTP + H+ + 1,2-diisoheptadecanoyl-sn-glycerol 3-phosphate (15-methyl-hexadecanoyl, iso-C17) → CDP-1,2-diisoheptadecanoylglycerol (15-methyl-hexadecanoyl, iso-C17) + Diphosphate in the cytosol. isoheptadecanoyl-phosphatidate cytidylyltransferase (EC 2.7.7.41), encoded by HMPREF1049_RS03095 or HMPREF1049_RS00535.
- CDP-1,2-diisoheptadecanoylglycerol (15-methyl-hexadecanoyl, iso-C17) + Glycerol 3-phosphate → CMP + H+ + Phosphatidylglycerophosphate (15-methyl-hexadecanoyl, iso-C17) in the cytosol. isoheptadecanoyl-CDPdiacylglycerolsn-glycerol-3-phosphate 3-phosphatidyltransferase (EC 2.7.8.5), encoded by HMPREF1049_RS00530 or HMPREF1049_RS07140.
- H2O + Phosphatidylglycerophosphate (15-methyl-hexadecanoyl, iso-C17) → Phosphatidylglycerol (15-methyl-hexadecanoyl, iso-C17) + phosphate in the cytosol. isoheptadecanoyl-Phosphatidylglycerophosphate phosphohydrolase (EC 3.1.3.27), encoded by HMPREF1049_RS08740.
- CDP-1,2-diisoheptadecanoylglycerol (15-methyl-hexadecanoyl, iso-C17) + L-serine → CMP + H+ + Phosphatidylserine (15-methyl-hexadecanoyl, iso-C17) in the cytosol. isoheptadecanoyl-CDPdiacylglycerol-serine O-phosphatidyltransferase (EC 2.7.8.8), encoded by HMPREF1049_RS05300.
- H+ + Phosphatidylserine (15-methyl-hexadecanoyl, iso-C17) → CO2 + Phosphatidylethanolamine (15-methyl-hexadecanoyl, iso-C17) in the cytosol. isoheptadecanoyl-phosphatidylserine decarboxylase (EC 4.1.1.65), encoded by HMPREF1049_RS06450.
- Glycerol 3-phosphate + NAD+ ⇌ Dihydroxyacetone phosphate + H+ + NADH in the cytosol. Glycerol-3-Phosphate Dehydrogenase (NAD) (EC 1.1.1.94), encoded by HMPREF1049_RS05355.
- Glycerol 3-phosphate + NADP+ → Dihydroxyacetone phosphate + H+ + NADPH in the cytosol. glycerol-3-phosphate dehydrogenase (NADP) (EC 1.1.1.94), encoded by HMPREF1049_RS05355.
- CDP-1,2-ditetradecanoylglycerol + L-serine → CMP + H+ + phosphatidylserine (ditetradecanoyl, n-C14:0) in the cytosol. Phosphatidylserine syntase (n-C14:0) (EC 2.7.8.8), encoded by HMPREF1049_RS05300.
- H+ + phosphatidylserine (ditetradecanoyl, n-C14:0) → CO2 + phosphatidylethanolamine (ditetradecanoyl, n-C14:0) in the cytosol. Phosphatidylserine decarboxylase (n-C14:0) (EC 4.1.1.65), encoded by HMPREF1049_RS06450.
- ATP + CoA + Pimelate → AMP + Pimeloyl-CoA + Diphosphate in the cytosol. 6-carboxyhexanoate-CoA ligase (EC 6.2.1.14), no gene assigned.
- 1,2-Diacyl-sn-glycerol (didodecanoyl, n-C12:0) + ATP → ADP + H+ + 1,2-didodecanoyl-sn-glycerol 3-phosphate in the cytosol. diacylglycerol kinase (n-C12:0) (EC 2.7.1.107), encoded by HMPREF1049_RS03215.
- 1,2-Diacyl-sn-glycerol (ditetradecanoyl, n-C14:0) + ATP → ADP + H+ + 1,2-ditetradecanoyl-sn-glycerol 3-phosphate in the cytosol. diacylglycerol kinase (n-C14:0) (EC 2.7.1.107), encoded by HMPREF1049_RS03215.
- 1,2-Diacyl-sn-glycerol (ditetradec-7-enoyl, n-C14:1) + ATP → ADP + H+ + 1,2-ditetradec-7-enoyl-sn-glycerol 3-phosphate in the cytosol. diacylglycerol kinase (n-C14:1) (EC 2.7.1.107), encoded by HMPREF1049_RS03215.
- 1,2-Diacyl-sn-glycerol (dihexadecanoyl, n-C16:0) + ATP → ADP + H+ + 1,2-dihexadecanoyl-sn-glycerol 3-phosphate in the cytosol. diacylglycerol kinase (n-C16:0) (EC 2.7.1.107), encoded by HMPREF1049_RS03215.
- 1,2-Diacyl-sn-glycerol (dihexadec-9-enoyl, n-C16:1) + ATP → ADP + H+ + 1,2-dihexadec-9-enoyl-sn-glycerol 3-phosphate in the cytosol. diacylglycerol kinase (n-C16:1) (EC 2.7.1.107), encoded by HMPREF1049_RS03215.
- 1,2-Diacyl-sn-glycerol (dioctadecanoyl, n-C18:0) + ATP → ADP + H+ + 1,2-dioctadecanoyl-sn-glycerol 3-phosphate in the cytosol. diacylglycerol kinase (n-C18:0) (EC 2.7.1.107), encoded by HMPREF1049_RS03215.
- 1,2-Diacyl-sn-glycerol (dioctadec-11-enoyl, n-C18:1) + ATP → ADP + H+ + 1,2-dioctadec-11-enoyl-sn-glycerol 3-phosphate in the cytosol. diacylglycerol kinase (n-C18:1) (EC 2.7.1.107), encoded by HMPREF1049_RS03215.
- sn-Glycero-3-phosphocholine + H2O → Choline + Glycerol 3-phosphate + H+ in the cytosol. Glycerophosphodiester Phosphodiesterase (Glycerophosphocholine) (EC 3.1.4.2, 3.1.4.46), encoded by HMPREF1049_RS07780.
- sn-Glycero-3-phosphoethanolamine + H2O → Ethanolamine + Glycerol 3-phosphate + H+ in the cytosol. Glycerophosphodiester phosphodiesterase (Glycerophosphoethanolamine) (EC 3.1.4.46), encoded by HMPREF1049_RS07780.
- Glycerophosphoglycerol + H2O → Glycerol 3-phosphate + Glycerol + H+ in the cytosol. Glycerophosphodiester phosphodiesterase (Glycerophosphoglycerol) (EC 3.1.4.46), encoded by HMPREF1049_RS07780.
- 1,2-Dianteisoheptadecanoyl-sn-glycerol + ATP → ADP + H+ + 1,2-dianteisoheptadecanoyl-sn-glycerol 3-phosphate (14-methyl-hexadecanoyl, anteiso-C17) in the cytosol. anteisoheptadecanoyl-Diacylglycerol kinase (EC 2.7.1.107), encoded by HMPREF1049_RS03215.
- 1,2-Dianteisopentadecanoyl-sn-glycerol + ATP → ADP + H+ + 1,2-dianteisopentadecanoyl-sn-glycerol 3-phosphate (12-methyl-tetradecanoyl, anteiso-C15) in the cytosol. anteisopentadecanoyl-Diacylglycerol kinase (EC 2.7.1.107), encoded by HMPREF1049_RS03215.
- 1,2-Diisoheptadecanoyl-sn-glycerol + ATP → ADP + H+ + 1,2-diisoheptadecanoyl-sn-glycerol 3-phosphate (15-methyl-hexadecanoyl, iso-C17) in the cytosol. isoheptadecanoyl-Diacylglycerol kinase (EC 2.7.1.107), encoded by HMPREF1049_RS03215.
- 1,2-Diisohexadecanoyl-sn-glycerol + ATP → ADP + H+ + 1,2-diisohexadecanoyl-sn-glycerol 3-phosphate (14-methyl-pentadecanoyl, iso-C16) in the cytosol. isohexadecanoyl-Diacylglycerol kinase (EC 2.7.1.107), encoded by HMPREF1049_RS03215.
- 1,2-Diisopentadecanoyl-sn-glycerol + ATP → ADP + H+ + 1,2-diisopentadecanoyl-sn-glycerol 3-phosphate (13-methyl-tetradecanoyl, iso-C15) in the cytosol. isopentadecanoyl-Diacylglycerol kinase (EC 2.7.1.107), encoded by HMPREF1049_RS03215.
- 1,2-Diisotetradecanoyl-sn-glycerol + ATP → ADP + H+ + 1,2-diisotetradecanoyl-sn-glycerol 3-phosphate (12-methyl-tridecanoyl, iso-C14) in the cytosol. isotetradecanoyl-Diacylglycerol kinase (EC 2.7.1.107), encoded by HMPREF1049_RS03215.